Threonine degradation in Ruegeria pomeroyi
Subsystem of Silicibacter pomeroyi DSS-3 SEED model (ModelSEED/ProjectNotebooks), a genome-scale metabolic model of Ruegeria pomeroyi. It holds 3 reactions and 4 genes.

- L-Threonine ⇌ Glycine + Acetaldehyde in the cytosol. L-Threonine acetaldehyde-lyase (EC 4.1.2.5), encoded by (peg.14) or (peg.3527).
- Acetyl-CoA + Glycine ⇌ CoA + L-2-Amino-acetoacetate in the cytosol. Succinyl-CoA:glycine C-succinyl-transferase(decarboxylating) (EC 2.3.1.29), encoded by peg.3224.
- NAD + L-Threonine ⇌ NADH + H+ + L-2-Amino-acetoacetate in the cytosol. L-Threonine:NAD+ oxidoreductase (EC 1.1.1.103), encoded by peg.3223.